Pyrimidine synthesis in Enterococcus faecalis T6
Subsystem of AGORA2 Enterococcus faecalis T6, a genome-scale metabolic model of Enterococcus faecalis T6, version 2.01. It holds 22 reactions and 16 genes.

reaction | equation | compartment | EC | gene rule | PMID
CBPS: Carbamoyl-Phosphate Synthase (Glutamine-Hydrolysing) | 2 ATP + L-glutamine + Water + Bicarbonate => 2 ADP + Carbamoyl phosphate + L-glutamate + 2 proton + hydrogenphosphate | cytosol | 6.3.5.5 | 1169291.3.1567_1.peg or 1169291.3.1568_4.peg | -
ASPCT: aspartate carbamoyltransferase | L-aspartate + Carbamoyl phosphate => N-Carbamoyl-L-aspartate + proton + hydrogenphosphate | cytosol | 2.1.3.2 | 1169291.3.1570_5.peg | -
DHORTS: Dihydroorotase | (S)-dihydroorotate + Water <=> N-Carbamoyl-L-aspartate + proton | cytosol | 3.5.2.3 | 1169291.3.1569_6.peg | -
CTPS2: CTP Synthase (Glutamine) | ATP + L-glutamine + Water + UTP => ADP + CTP + L-glutamate + 2 proton + hydrogenphosphate | cytosol | 6.3.4.2 | 1169291.3.1086_19.peg | -
DHORDfum: Fumarate dependent DHORD | (S)-dihydroorotate + Fumarate => Orotate + Succinate | cytosol | 1.3.98.1 | 1169291.3.2080_8.peg or 1169291.3.448_9.peg | -
OROTPT: Orotidine-5-phosphate pyrophosphate phosphoribosyltransferase | Orotate + 5-Phospho-alpha-D-ribose 1-diphosphate => Orotidine 5-phosphate + Diphosphate | cytosol | 2.4.2.10 | 1169291.3.1563_13.peg | -
OMPDC: Orotidine-5-Phosphate Decarboxylase | proton + Orotidine 5-phosphate => Carbon dioxide + UMP | cytosol | 4.1.1.23 | 1169291.3.1564_14.peg | -
URIK1: Uridine Kinase (ATP:Uridine) | ATP + Uridine => ADP + proton + UMP | cytosol | 2.7.1.213, 2.7.1.48 | WMM_RS07570 | -
URIK10: cytidine kinase (dCTP:Cytidine) | Cytidine + dCTP => CMP + dCDP + proton | cytosol | 2.7.1.48 | WMM_RS07570 | -
URIK11: cytidine kinase (dUTP:Cytidine) | Cytidine + dUTP => CMP + dUDP + proton | cytosol | 2.7.1.48 | WMM_RS07570 | -
URIK12: cytidine kinase (dATP:Cytidine) | Cytidine + dATP => CMP + dADP + proton | cytosol | 2.7.1.48 | WMM_RS07570 | -
URIK13: cytidine kinase (dGTP:Cytidine) | Cytidine + dGTP => CMP + dGDP + proton | cytosol | 2.7.1.48 | WMM_RS07570 | -
URIK14: cytidine kinase (dTTP:Cytidine) | Cytidine + dTTP => CMP + dTDP + proton | cytosol | 2.7.1.48 | WMM_RS07570 | -
URIK2: uridine kinase (GTP:Uridine) | GTP + Uridine => GDP + proton + UMP | cytosol | 2.7.1.48 | WMM_RS07570 | -
URIK3: uridine kinase (ITP:Uridine) | ITP(3-) + Uridine => proton + IDP(3-) + UMP | cytosol | 2.7.1.48 | WMM_RS07570 | -
URIK4: uridine kinase (UTP:Uridine) | Uridine + UTP => proton + UDP + UMP | cytosol | 2.7.1.48 | WMM_RS07570 | -
URIK5: uridine kinase (dCTP:Uridine) | dCTP + Uridine => dCDP + proton + UMP | cytosol | 2.7.1.48 | WMM_RS07570 | -
URIK6: uridine kinase (dUTP:Uridine) | dUTP + Uridine => dUDP + proton + UMP | cytosol | 2.7.1.48 | WMM_RS07570 | -
URIK7: uridine kinase (dATP:Uridine) | dATP + Uridine => dADP + proton + UMP | cytosol | 2.7.1.48 | WMM_RS07570 | -
URIK8: uridine kinase (dGTP:Uridine) | dGTP + Uridine => dGDP + proton + UMP | cytosol | 2.7.1.48 | WMM_RS07570 | -
URIK9: uridine kinase (dTTP:Uridine) | dTTP + Uridine => dTDP + proton + UMP | cytosol | 2.7.1.48 | WMM_RS07570 | -
YUMPS: yUMP synthetase | alpha-D-Ribose 5-phosphate + uracil <=> Water + Pseudouridine 5-phosphate | cytosol | 4.2.1.70 | (WMM_RS09940 and (WMM_RS16305 or WMM_RS04525)) or (WMM_RS06850 and unknown gene and WMM_RS11700 and WMM_RS10835 and unknown genes | -

Genes: 1169291.3.1570_5.peg, 1169291.3.1567_1.peg, 1169291.3.1568_4.peg, 1169291.3.1086_19.peg, 1169291.3.2080_8.peg, 1169291.3.448_9.peg, 1169291.3.1569_6.peg, 1169291.3.1564_14.peg, 1169291.3.1563_13.peg, WMM_RS07570, WMM_RS09940, WMM_RS16305, WMM_RS04525, WMM_RS06850, WMM_RS11700, WMM_RS10835